C_beijerinckii_791 (DriesClose/Validation-PaRMMoSaHN): dissimilatory sulfate reduction I (to hydrogen sufide))
Organism: an organism or community that the file does not name
3 reactions and 3 genes.

1. ATP:sulfate adenylyltransferase, EC 2.7.7.4
   ATP + Sulfate <=> PPi + APS  (cytosol)
   Genes: HFBJIN_21290 and HFBJIN_21295

2. AMP,sulfite:acceptor oxidoreductase (adenosine-5'-phosphosulfate-forming), EC 1.8.99.2
   APS + FADH2 => 2 H+ + AMP + FAD + Sulfite  (cytosol)
   Genes: HFBJIN_21305

3. ATP:selenate adenylyltransferase, EC 2.7.7.4
   ATP + Selenate => PPi + H+ + Adenylylselenate  (cytosol)
   Genes: HFBJIN_21290 and HFBJIN_21295